AGORA2 Dolosigranulum pigrum KPL1931 CDC4294 98: Inositol phosphate metabolism
Organism: Dolosigranulum pigrum KPL1931 CDC4294 98
3 reactions and 1 gene.

1. Myo-Inositol 1-Phosphatase (MI1PP), EC 3.1.3.25
   H2O + 1D-myo-inositol 1-phosphate(2-) -> myo-inositol + phosphate  (cytosol)
   Genes: B8A44_RS04835

2. Myo-Inositol 3-Phosphatase (MI3PP), EC 3.1.3.25
   H2O + 1D-myo-inositol 3-phosphate(2-) -> myo-inositol + phosphate  (cytosol)
   Genes: B8A44_RS04835

3. Myo-Inositol 4-Phosphatase (MI4PP), EC 3.1.3.25
   H2O + 1D-myo-inositol 4-phosphate(2-) -> myo-inositol + phosphate  (cytosol)
   Genes: B8A44_RS04835